Biosynthesis of cofactors - Colwellia psychrerythraea (part 2 of 2)
KEGG pathway cps01240
Organism: Colwellia psychrerythraea (Prokaryotes > Bacteria > other Gammaproteobacteria > Colwellia)
Derived from the reference map by orthology, which does not show that the pathway is active here.

## Lipoic acid biosynthesis, plants and bacteria, octanoyl-ACP => dihydrolipoyl-E2/H (module M00881, complete in this genome)
(4) [Glycine cleavage system H]-N6-octanoyl-L-lysine => Dihydrolipoylprotein. [Glycine cleavage system H]-N6-octanoyl-L-lysine + [Fe-S] cluster scaffold protein carrying a [4Fe-4S]2+ cluster + 2 S-Adenosyl-L-methionine + 2 Reduced [2Fe-2S] ferredoxin + 8 H+ <=> Dihydrolipoylprotein + [Fe-S] cluster scaffold protein + 2 Hydrogen sulfide + 4 Fe2+ + 2 L-Methionine + 2 5'-Deoxyadenosine + 2 Oxidized [2Fe-2S] ferredoxin (R12424, EC 2.8.1.8). Catalysed by lipoyl synthase: lipA.

## Glutathione biosynthesis, glutamate => glutathione (module M00118, complete in this genome)
(1) L-Glutamate => gamma-L-Glutamyl-L-cysteine. ATP + L-Glutamate + L-Cysteine <=> ADP + Orthophosphate + gamma-L-Glutamyl-L-cysteine (R00894, EC 6.3.2.2). Catalysed by glutamate---cysteine ligase: gshA (CPS_4078).
(2) gamma-L-Glutamyl-L-cysteine => Glutathione. ATP + gamma-L-Glutamyl-L-cysteine + Glycine <=> ADP + Orthophosphate + Glutathione (R00497, EC 6.3.2.3). Catalysed by glutathione synthase: gshB (CPS_1253).

## Cobalamin biosynthesis, cobyrinate a,c-diamide => cobalamin (module M00122, partly present)
(1) Cob(II)yrinate a,c diamide => Adenosyl cobyrinate a,c diamide. 2 ATP + 2 Cob(II)yrinate a,c diamide + [Reduced NADPH---hemoprotein reductase] <=> 2 Triphosphate + 2 Adenosyl cobyrinate a,c diamide + [Oxidized NADPH---hemoprotein reductase] (R12184, EC 2.5.1.17). Catalysed by cob(I)alamin adenosyltransferase: cobO1 (CPS_1148), cobO2 (CPS_1164).
(2) Adenosyl cobyrinate a,c diamide => Adenosyl cobyrinate hexaamide. Adenosyl cobyrinate a,c diamide + 4 L-Glutamine + 4 ATP + 4 H2O <=> Adenosyl cobyrinate hexaamide + 4 L-Glutamate + 4 Orthophosphate + 4 ADP (R05225, EC 6.3.5.10). Catalysed by adenosylcobyric acid synthase: cobQ (CPS_3655).
(3) Adenosyl cobyrinate hexaamide => Adenosyl cobinamide. ATP + Adenosyl cobyrinate hexaamide + (R)-1-Aminopropan-2-ol <=> ADP + Orthophosphate + Adenosyl cobinamide (R07302, EC 6.3.1.10). Catalysed by cobalamin biosynthesis protein CobC: cobC (CPS_1142); adenosylcobinamide-phosphate synthase: CPS_1143, CPS_4742.
(4) Adenosyl cobinamide => Adenosyl cobinamide phosphate. Adenosyl cobinamide + ATP <=> Adenosyl cobinamide phosphate + ADP (R05221, EC 2.7.1.156). Catalysed by adenosylcobinamide kinase / adenosylcobinamide-phosphate guanylyltransferase: cobP (CPS_3657). Alternatively: Adenosyl cobinamide + GTP <=> Adenosyl cobinamide phosphate + GDP (R06558, EC 2.7.1.156). Catalysed by adenosylcobinamide kinase / adenosylcobinamide-phosphate guanylyltransferase: cobP.
- Alternative to steps 3-4: Adenosyl cobyrinate hexaamide => Adenosyl cobinamide phosphate. Adenosyl cobyrinate hexaamide + D-1-Aminopropan-2-ol O-phosphate + ATP <=> Adenosyl cobinamide phosphate + ADP + Orthophosphate (R06529, EC 6.3.1.10). Catalysed by cobalamin biosynthesis protein CobC: cobC; adenosylcobinamide-phosphate synthase: CPS_1143, CPS_4742.
(5) Adenosyl cobinamide phosphate => Adenosine-GDP-cobinamide. Adenosyl cobinamide phosphate + GTP <=> Adenosine-GDP-cobinamide + Diphosphate (R05222, EC 2.7.7.62). Catalysed by adenosylcobinamide kinase / adenosylcobinamide-phosphate guanylyltransferase: cobP.
(6) New starting compound: Dimethylbenzimidazole => N1-(5-Phospho-alpha-D-ribosyl)-5,6-dimethylbenzimidazole. Nicotinate D-ribonucleotide + Dimethylbenzimidazole <=> Nicotinate + N1-(5-Phospho-alpha-D-ribosyl)-5,6-dimethylbenzimidazole + H+ (R04148, EC 2.4.2.21). Catalysed by nicotinate-nucleotide--dimethylbenzimidazole phosphoribosyltransferase: CPS_3659.
(7) N1-(5-Phospho-alpha-D-ribosyl)-5,6-dimethylbenzimidazole => alpha-Ribazole. Reaction R04594. No gene is listed for this step.
(8) Adenosine-GDP-cobinamide + alpha-Ribazole => Cobamide coenzyme. Cobamide coenzyme + GMP <=> Adenosine-GDP-cobinamide + alpha-Ribazole (R05223, EC 2.7.8.26). Catalysed by adenosylcobinamide-GDP ribazoletransferase: cobS (CPS_3658).

## Pimeloyl-ACP biosynthesis, BioC-BioH pathway, malonyl-ACP => pimeloyl-ACP (module M00572, partly present)
(1) Malonyl-[acyl-carrier protein] => Malonyl-[acp] methyl ester. S-Adenosyl-L-methionine + Malonyl-[acyl-carrier protein] <=> S-Adenosyl-L-homocysteine + Malonyl-[acp] methyl ester (R09543, EC 2.1.1.197). Catalysed by malonyl-CoA O-methyltransferase: CPS_2596.
(2) Malonyl-[acp] methyl ester => 3-Ketoglutaryl-[acp] methyl ester. Malonyl-[acp] methyl ester + Malonyl-[acyl-carrier protein] <=> 3-Ketoglutaryl-[acp] methyl ester + CO2 + Acyl-carrier protein (R10115, EC 2.3.1.179, 2.3.1.41). Catalysed by 3-oxoacyl-[acyl-carrier-protein] synthase I: fabB (CPS_3807); 3-oxoacyl-[acyl-carrier-protein] synthase II: fabF (CPS_2299).
(3) 3-Ketoglutaryl-[acp] methyl ester => 3-Hydroxyglutaryl-[acp] methyl ester. 3-Ketoglutaryl-[acp] methyl ester + NADPH + H+ <=> 3-Hydroxyglutaryl-[acp] methyl ester + NADP+ (R10116, EC 1.1.1.100). Catalysed by 3-oxoacyl-[acyl-carrier protein] reductase: CPS_0665, CPS_1608, fabG (CPS_2297).
(4) 3-Hydroxyglutaryl-[acp] methyl ester => Enoylglutaryl-[acp] methyl ester. 3-Hydroxyglutaryl-[acp] methyl ester <=> Enoylglutaryl-[acp] methyl ester + H2O (R10117, EC 4.2.1.59). Catalysed by 3-hydroxyacyl-[acyl-carrier-protein] dehydratase: fabZ (CPS_1564).
(5) Enoylglutaryl-[acp] methyl ester => Glutaryl-[acp] methyl ester. Reaction R10118. No gene is listed for this step.
(6) Glutaryl-[acp] methyl ester => 3-Ketopimeloyl-[acp] methyl ester. Glutaryl-[acp] methyl ester + Malonyl-[acyl-carrier protein] <=> 3-Ketopimeloyl-[acp] methyl ester + CO2 + Acyl-carrier protein (R10119, EC 2.3.1.179, 2.3.1.41). Catalysed by 3-oxoacyl-[acyl-carrier-protein] synthase I: fabB; 3-oxoacyl-[acyl-carrier-protein] synthase II: fabF.
(7) 3-Ketopimeloyl-[acp] methyl ester => 3-Hydroxypimeloyl-[acp] methyl ester. 3-Ketopimeloyl-[acp] methyl ester + NADPH + H+ <=> 3-Hydroxypimeloyl-[acp] methyl ester + NADP+ (R10120, EC 1.1.1.100). Catalysed by 3-oxoacyl-[acyl-carrier protein] reductase: CPS_0665, CPS_1608, fabG.
(8) 3-Hydroxypimeloyl-[acp] methyl ester => Enoylpimeloyl-[acp] methyl ester. 3-Hydroxypimeloyl-[acp] methyl ester <=> Enoylpimeloyl-[acp] methyl ester + H2O (R10121, EC 4.2.1.59). Catalysed by 3-hydroxyacyl-[acyl-carrier-protein] dehydratase: fabZ.
(9) Enoylpimeloyl-[acp] methyl ester => Pimeloyl-[acyl-carrier protein] methyl ester. Reaction R10122. No gene is listed for this step.
(10) Pimeloyl-[acyl-carrier protein] methyl ester => Pimeloyl-[acyl-carrier protein]. Pimeloyl-[acyl-carrier protein] methyl ester + H2O <=> Pimeloyl-[acyl-carrier protein] + Methanol (R09725, EC 3.1.1.85). Catalysed by pimeloyl-[acyl-carrier protein] methyl ester esterase: bioH (CPS_0217).

## Thiamine biosynthesis, prokaryotes, AIR (+ DXP/glycine) => TMP/TPP (module M00895, partly present)
(1) Sulfur-carrier protein => Adenylyl-[sulfur-carrier protein]. Sulfur-carrier protein + ATP <=> Adenylyl-[sulfur-carrier protein] + Diphosphate (R07459, EC 2.7.7.73). Catalysed by sulfur carrier protein ThiS adenylyltransferase: thiF (CPS_4642).
(2) Adenylyl-[sulfur-carrier protein] => Thiocarboxy-[sulfur-carrier protein]. [Enzyme]-S-sulfanylcysteine + Adenylyl-[sulfur-carrier protein] + Reduced acceptor <=> AMP + Thiocarboxy-[sulfur-carrier protein] + [Enzyme]-cysteine + Acceptor (R07461, EC 2.8.1.4). Catalysed by tRNA uracil 4-sulfurtransferase: thiI (CPS_1094).
(3) New starting compound: Glycine => Iminoglycine. Glycine + Oxygen <=> Iminoglycine + Hydrogen peroxide (R07463, EC 1.4.3.19). Catalysed by glycine oxidase: CPS_0251.
(4) 1-Deoxy-D-xylulose 5-phosphate + Iminoglycine + Thiocarboxy-[sulfur-carrier protein] => 2-[(2R,5Z)-2-Carboxy-4-methylthiazol-5(2H)-ylidene]ethyl phosphate. 1-Deoxy-D-xylulose 5-phosphate + Iminoglycine + Thiocarboxy-[sulfur-carrier protein] <=> 2-[(2R,5Z)-2-Carboxy-4-methylthiazol-5(2H)-ylidene]ethyl phosphate + Sulfur-carrier protein + 2 H2O (R10247, EC 2.8.1.10). Catalysed by thiazole synthase: thiG (CPS_0253).
(5) 2-[(2R,5Z)-2-Carboxy-4-methylthiazol-5(2H)-ylidene]ethyl phosphate => 2-(2-Carboxy-4-methylthiazol-5-yl)ethyl phosphate. Reaction R09977. No gene is listed for this step.
(6) New starting compound: Aminoimidazole ribotide => 4-Amino-2-methyl-5-(phosphooxymethyl)pyrimidine. Aminoimidazole ribotide + S-Adenosyl-L-methionine <=> 4-Amino-2-methyl-5-(phosphooxymethyl)pyrimidine + 5'-Deoxyadenosine + L-Methionine + Formate + CO (R03472, EC 4.1.99.17). Catalysed by phosphomethylpyrimidine synthase: thiC (CPS_0250).
(7) 4-Amino-2-methyl-5-(phosphooxymethyl)pyrimidine => 4-Amino-5-hydroxymethyl-2-methylpyrimidine diphosphate. ATP + 4-Amino-2-methyl-5-(phosphooxymethyl)pyrimidine <=> ADP + 4-Amino-5-hydroxymethyl-2-methylpyrimidine diphosphate (R04509, EC 2.7.4.7). Catalysed by hydroxymethylpyrimidine kinase / phosphomethylpyrimidine kinase / thiamine-phosphate diphosphorylase: thiDE (CPS_0254).
(8) 4-Amino-5-hydroxymethyl-2-methylpyrimidine diphosphate + 2-(2-Carboxy-4-methylthiazol-5-yl)ethyl phosphate => Thiamin monophosphate. 4-Amino-5-hydroxymethyl-2-methylpyrimidine diphosphate + 2-(2-Carboxy-4-methylthiazol-5-yl)ethyl phosphate <=> Thiamin monophosphate + Diphosphate + CO2 (R10712, EC 2.5.1.3). Catalysed by hydroxymethylpyrimidine kinase / phosphomethylpyrimidine kinase / thiamine-phosphate diphosphorylase: thiDE.
(9) Thiamin monophosphate => Thiamin diphosphate. ATP + Thiamin monophosphate <=> ADP + Thiamin diphosphate (R00617, EC 2.7.4.16). Catalysed by thiamine-monophosphate kinase: thiL (CPS_1533).

## De novo pyrimidine biosynthesis, glutamine (+ PRPP) => UMP (module M00051, partly present)
(1) L-Glutamine => Carbamoyl phosphate. 2 ATP + L-Glutamine + HCO3- + H2O <=> 2 ADP + Orthophosphate + L-Glutamate + Carbamoyl phosphate (R00575, EC 6.3.5.5). Catalysed by carbamoyl-phosphate synthase large subunit: carB (CPS_3458); carbamoyl-phosphate synthase small subunit: carA (CPS_3459).
(2) Carbamoyl phosphate => N-Carbamoyl-L-aspartate. Carbamoyl phosphate + L-Aspartate <=> Orthophosphate + N-Carbamoyl-L-aspartate (R01397, EC 2.1.3.2). Catalysed by aspartate carbamoyltransferase catalytic subunit: pyrB (CPS_4628).
(3) N-Carbamoyl-L-aspartate => (S)-Dihydroorotate. (S)-Dihydroorotate + H2O <=> N-Carbamoyl-L-aspartate (R01993, EC 3.5.2.3). Catalysed by dihydroorotase: pyrC (CPS_2613).
(4) (S)-Dihydroorotate => Orotate. (S)-Dihydroorotate + Quinone <=> Orotate + Hydroquinone (R01868, EC 1.3.5.2). Catalysed by dihydroorotate dehydrogenase: pyrD (CPS_2800).
(5) Orotate + 5-Phospho-alpha-D-ribose 1-diphosphate => Orotidine 5'-phosphate. Orotidine 5'-phosphate + Diphosphate <=> Orotate + 5-Phospho-alpha-D-ribose 1-diphosphate (R01870, EC 2.4.2.10). Catalysed by orotate phosphoribosyltransferase: pyrE (CPS_0113).
(6) Orotidine 5'-phosphate => UMP. Orotidine 5'-phosphate <=> UMP + CO2 (R00965, EC 4.1.1.23). Catalysed by orotidine-5'-phosphate decarboxylase: pyrF (CPS_2339).

## Pantothenate biosynthesis, valine/L-aspartate => pantothenate (module M00119, partly present)
(1) L-Valine <=> 3-Methyl-2-oxobutanoic acid. L-Valine + 2-Oxoglutarate <=> 3-Methyl-2-oxobutanoic acid + L-Glutamate (R01214, EC 2.6.1.42). Catalysed by branched-chain amino acid aminotransferase: ilvE (CPS_4845).
(2) 3-Methyl-2-oxobutanoic acid => 2-Dehydropantoate. 5,10-Methylenetetrahydrofolate + 3-Methyl-2-oxobutanoic acid + H2O <=> Tetrahydrofolate + 2-Dehydropantoate (R01226, EC 2.1.2.11). Catalysed by 3-methyl-2-oxobutanoate hydroxymethyltransferase: panB (CPS_4312).
(3) 2-Dehydropantoate => (R)-Pantoate. (R)-Pantoate + NADP+ <=> 2-Dehydropantoate + NADPH + H+ (R02472, EC 1.1.1.169). Catalysed by 2-dehydropantoate 2-reductase: panE (CPS_1095).
(4) New starting compound: L-Aspartate => beta-Alanine. Reaction R00489. No gene is listed for this step.
(5) (R)-Pantoate + beta-Alanine => Pantothenate. ATP + (R)-Pantoate + beta-Alanine <=> AMP + Diphosphate + Pantothenate (R02473, EC 6.3.2.1). Catalysed by pantoate--beta-alanine ligase: panC (CPS_4313).

## F420 biosynthesis, archaea (module M00378, partly present)
(1) 5-Amino-6-(1-D-ribitylamino)uracil => 5-Amino-5-(4-hydroxybenzyl)-6-(D-ribitylimino)-5,6-dihydrouracil. Reaction R12161. No gene is listed for this step.
(2) 5-Amino-5-(4-hydroxybenzyl)-6-(D-ribitylimino)-5,6-dihydrouracil => 7,8-Didemethyl-8-hydroxy-5-deazariboflavin. Reaction R12162. No gene is listed for this step.
(3) New starting compound: (2S)-2-Phospholactate => (2S)-Lactyl-2-diphospho-5'-guanosine. (2S)-2-Phospholactate + GTP <=> (2S)-Lactyl-2-diphospho-5'-guanosine + Diphosphate (R09397, EC 2.7.7.68). Catalysed by 2-phospho-L-lactate/phosphoenolpyruvate guanylyltransferase: CPS_4046.
(4) (2S)-Lactyl-2-diphospho-5'-guanosine + 7,8-Didemethyl-8-hydroxy-5-deazariboflavin => Coenzyme F420-0. 7,8-Didemethyl-8-hydroxy-5-deazariboflavin + (2S)-Lactyl-2-diphospho-5'-guanosine <=> Coenzyme F420-0 + GMP (R09398, EC 2.7.8.28). Catalysed by LPPG:FO 2-phospho-L-lactate transferase: cofD (CPS_4047).
(5) Coenzyme F420-0 => Coenzyme F420-1. Coenzyme F420-0 + GTP + L-Glutamate <=> Coenzyme F420-1 + GDP + Orthophosphate (R09399, EC 6.3.2.31). Catalysed by coenzyme F420-0:L-glutamate ligase / coenzyme F420-1:gamma-L-glutamate ligase: CPS_4045.
(6) Coenzyme F420-1 => Coenzyme F420. Coenzyme F420-1 + GTP + L-Glutamate <=> Coenzyme F420 + GDP + Orthophosphate (R09400, EC 6.3.2.34). Catalysed by coenzyme F420-0:L-glutamate ligase / coenzyme F420-1:gamma-L-glutamate ligase: CPS_4045.

## C1-unit interconversion, prokaryotes (module M00140, partly present)
(1) Tetrahydrofolate => 5,10-Methylenetetrahydrofolate. 5,10-Methylenetetrahydrofolate + Glycine + H2O <=> Tetrahydrofolate + L-Serine (R00945, EC 2.1.2.1). Catalysed by glycine hydroxymethyltransferase: glyA1 (CPS_0728), glyA2 (CPS_2477), glyA3 (CPS_3844), glyA4 (CPS_4031).
(2) 5,10-Methylenetetrahydrofolate <=> 5,10-Methenyltetrahydrofolate. 5,10-Methylenetetrahydrofolate + NADP+ <=> 5,10-Methenyltetrahydrofolate + NADPH (R01220, EC 1.5.1.5). Catalysed by methylenetetrahydrofolate dehydrogenase (NADP+) / methenyltetrahydrofolate cyclohydrolase: folD1 (CPS_3133), folD2 (CPS_3791).
(3) 5,10-Methenyltetrahydrofolate <=> 10-Formyltetrahydrofolate. 5,10-Methenyltetrahydrofolate + H2O <=> 10-Formyltetrahydrofolate + H+ (R01655, EC 3.5.4.9). Catalysed by methylenetetrahydrofolate dehydrogenase (NADP+) / methenyltetrahydrofolate cyclohydrolase: folD1, folD2.
(4) 10-Formyltetrahydrofolate => Tetrahydrofolate. Reaction R00943. No gene is listed for this step.

## Further reactions
- Cobalt-precorrin 4 => Cobalt-precorrin 5A. Cobalt-precorrin 4 + S-Adenosyl-L-methionine <=> Cobalt-precorrin 5A + S-Adenosyl-L-homocysteine (R05810, EC 2.1.1.271). Catalysed by precorrin-4/cobalt-precorrin-4 C11-methyltransferase: CPS_2926.
- Cobyrinate => Cob(II)yrinate a,c diamide. Cobyrinate + 2 L-Glutamine + 2 ATP + 2 H2O <=> Cob(II)yrinate a,c diamide + 2 L-Glutamate + 2 ADP + 2 Orthophosphate (R05815, EC 6.3.5.11). Catalysed by cobyrinic acid a,c-diamide synthase: cobB (CPS_1147).
- Precorrin 4 => Precorrin 5. S-Adenosyl-L-methionine + Precorrin 4 <=> S-Adenosyl-L-homocysteine + Precorrin 5 (R05181, EC 2.1.1.133). Catalysed by precorrin-4/cobalt-precorrin-4 C11-methyltransferase: CPS_2926.
- Hydrogenobyrinate => Hydrogenobyrinate a,c diamide. Hydrogenobyrinate + 2 L-Glutamine + 2 ATP + 2 H2O <=> Hydrogenobyrinate a,c diamide + 2 Orthophosphate + 2 L-Glutamate + 2 ADP (R05224, EC 6.3.5.9). Catalysed by cobyrinic acid a,c-diamide synthase: cobB.
- 1,4-Dihydroxy-2-naphthoate + all-trans-Polyprenyl diphosphate => Demethylmenaquinol. all-trans-Polyprenyl diphosphate + 1,4-Dihydroxy-2-naphthoate <=> Demethylmenaquinol + Diphosphate + CO2 (R10757, EC 2.5.1.74). Catalysed by 1,4-dihydroxy-2-naphthoate polyprenyltransferase: CPS_4233.
- Demethylmenaquinol => Menaquinol. Demethylmenaquinol + S-Adenosyl-L-methionine <=> Menaquinol + S-Adenosyl-L-homocysteine (R09736, EC 2.1.1.163). Catalysed by demethylmenaquinone methyltransferase / 2-methoxy-6-polyprenyl-1,4-benzoquinol methylase: ubiE.
- Coproporphyrin III => Fe-coproporphyrin III. Fe-coproporphyrin III + 2 H+ <=> Coproporphyrin III + Fe2+ (R11329, EC 4.99.1.9). Catalysed by protoporphyrin/coproporphyrin ferrochelatase: hemH.
- L-Kynurenine => 3-Hydroxy-L-kynurenine. L-Kynurenine + Oxygen + NADPH + H+ <=> 3-Hydroxy-L-kynurenine + NADP+ + H2O (R01960, EC 1.14.13.9). Catalysed by kynurenine 3-monooxygenase: CPS_3582.
- D-Glucose 1-phosphate => UDP-glucose. UTP + D-Glucose 1-phosphate <=> Diphosphate + UDP-glucose (R00289, EC 2.7.7.9). Catalysed by UTP--glucose-1-phosphate uridylyltransferase: galU1 (CPS_0593), galU2 (CPS_2107).
- UDP-glucose => UDP-glucuronate. UDP-glucose + H2O + 2 NAD+ <=> UDP-glucuronate + 2 NADH + 2 H+ (R00286, EC 1.1.1.22). Catalysed by UDPglucose 6-dehydrogenase: ugd (CPS_0591).
- Thiamin monophosphate => Thiamine. Thiamin monophosphate + H2O <=> Thiamine + Orthophosphate (R02135, EC 3.1.3.1). Catalysed by alkaline phosphatase: CPS_1963, CPS_3932, CPS_3933.
- 3-Aminopropanal => beta-Alanine. 3-Aminopropanal + NAD+ + H2O <=> beta-Alanine + NADH + H+ (R00904, EC 1.2.1.3). Catalysed by aldehyde dehydrogenase (NAD+): CPS_0387, CPS_4669.
- 8-Amino-7-(carboxyamino)nonanoate => Dethiobiotin. 8-Amino-7-(carboxyamino)nonanoate + ATP <=> Dethiobiotin + ADP + Orthophosphate (R12934, EC 6.3.3.3). Catalysed by dethiobiotin synthetase: bioD.
- Siroheme => 12,18-Didecarboxysiroheme. Siroheme <=> 12,18-Didecarboxysiroheme + 2 CO2 (R12000, EC 4.1.1.111). Catalysed by siroheme decarboxylase: CPS_4224, CPS_4225.
- Chorismate => 4-Amino-4-deoxychorismate. Chorismate + L-Glutamine <=> 4-Amino-4-deoxychorismate + L-Glutamate (R01716, EC 2.6.1.85). Catalysed by para-aminobenzoate synthetase component II: pabA (CPS_0638); para-aminobenzoate synthetase component I: pabB (CPS_3614).
- 4-Amino-4-deoxychorismate => 4-Aminobenzoate. 4-Amino-4-deoxychorismate <=> 4-Aminobenzoate + Pyruvate (R05553, EC 4.1.3.38). Catalysed by 4-amino-4-deoxychorismate lyase: pabC (CPS_2300).
- Phylloquinone => Phylloquinol. Phylloquinone + NADH + H+ <=> Phylloquinol + NAD+ (R03816, EC 1.6.5.2). Catalysed by NAD(P)H dehydrogenase (quinone): CPS_1768.
- Heme => Heme O. Heme + H2O + trans,trans-Farnesyl diphosphate <=> Heme O + Diphosphate (R07411, EC 2.5.1.141). Catalysed by heme o synthase: cyoE (CPS_0229).
- Heme O => Heme A. Heme O + H2O + 2 Acceptor <=> Heme A + 2 Reduced acceptor (R07412, EC 1.17.99.9). Catalysed by heme a synthase: CPS_0230.
- GTP => 7,8-Dihydroneopterin 3'-triphosphate. GTP + H2O <=> 7,8-Dihydroneopterin 3'-triphosphate + Formate (R00424, EC 3.5.4.16). Catalysed by GTP cyclohydrolase IA: folE1, folE2, folE3; GTP cyclohydrolase IB: CPS_4498.
- 7,8-Dihydroneopterin 3'-triphosphate => 6-Pyruvoyltetrahydropterin. 7,8-Dihydroneopterin 3'-triphosphate <=> 6-Pyruvoyltetrahydropterin + Triphosphate (R04286, EC 4.2.3.12). Catalysed by 6-pyruvoyltetrahydropterin/6-carboxytetrahydropterin synthase: CPS_2933.
- 4-Methyl-5-(2-phosphooxyethyl)thiazole + 4-Amino-5-hydroxymethyl-2-methylpyrimidine diphosphate => Thiamin monophosphate. 4-Amino-5-hydroxymethyl-2-methylpyrimidine diphosphate + 4-Methyl-5-(2-phosphooxyethyl)thiazole <=> Diphosphate + Thiamin monophosphate (R03223, EC 2.5.1.3). Catalysed by hydroxymethylpyrimidine kinase / phosphomethylpyrimidine kinase / thiamine-phosphate diphosphorylase: thiDE.
- Menaquinone => Menaquinol. Menaquinone + H+ + NADH <=> Menaquinol + NAD+ (R02964, EC 1.6.5.2). Catalysed by NAD(P)H dehydrogenase (quinone): CPS_1768.
- NAD+ => NADP+. ATP + NAD+ <=> ADP + NADP+ (R00104, EC 2.7.1.23). Catalysed by NAD+ kinase: ppnK (CPS_3824).
- Dihydrofolate <=> Folate. Dihydrofolate + NAD+ <=> Folate + NADH + H+ (R02235, EC 1.5.1.3). Catalysed by dihydrofolate reductase: folA.
- Folate => Tetrahydrofolate. Tetrahydrofolate + 2 NAD+ <=> Folate + 2 NADH + 2 H+ (R00937, EC 1.5.1.3). Catalysed by dihydrofolate reductase: folA.
- Tetrahydrofolate <=> THF-L-glutamate. ATP + Tetrahydrofolate + L-Glutamate <=> ADP + Orthophosphate + THF-L-glutamate (R00942, EC 6.3.2.17). Catalysed by dihydrofolate synthase / folylpolyglutamate synthase: folC.
- Folate => Tetrahydrofolate. Tetrahydrofolate + 2 NADP+ <=> Folate + 2 NADPH + 2 H+ (R00940, EC 1.5.1.3). Catalysed by dihydrofolate reductase: folA.
- Dihydrofolate <=> Folate. Dihydrofolate + NADP+ <=> Folate + NADPH + H+ (R02236, EC 1.5.1.3). Catalysed by dihydrofolate reductase: folA.
- UDP-glucuronate <=> UDP-D-galacturonate (R01385, EC 5.1.3.6). Catalysed by UDP-glucuronate 4-epimerase: CPS_0592.
- 4-Amino-5-hydroxymethyl-2-methylpyrimidine => 4-Amino-2-methyl-5-(phosphooxymethyl)pyrimidine. ATP + 4-Amino-5-hydroxymethyl-2-methylpyrimidine <=> ADP + 4-Amino-2-methyl-5-(phosphooxymethyl)pyrimidine (R03471, EC 2.7.1.49). Catalysed by hydroxymethylpyrimidine kinase / phosphomethylpyrimidine kinase / thiamine-phosphate diphosphorylase: thiDE.
- Enzyme N6-(dihydrolipoyl)lysine <=> Enzyme N6-(lipoyl)lysine. Enzyme N6-(dihydrolipoyl)lysine + NAD+ <=> Enzyme N6-(lipoyl)lysine + NADH + H+ (R07618, EC 1.8.1.4). Catalysed by dihydrolipoyl dehydrogenase: CPS_0826, lpdA (CPS_4805).
- L-Methionine => S-Adenosyl-L-methionine. Orthophosphate + Diphosphate + S-Adenosyl-L-methionine <=> ATP + L-Methionine + H2O (R00177, EC 2.5.1.6). Catalysed by S-adenosylmethionine synthetase: metK (CPS_1256).
- Cob(I)alamin => Cobamide coenzyme. ATP + Cob(I)alamin <=> Triphosphate + Cobamide coenzyme (R01492, EC 2.5.1.17). Catalysed by cob(I)alamin adenosyltransferase: cobO1, cobO2.
- Biopterin => Tetrahydrobiopterin. Tetrahydrobiopterin + 2 NADP+ <=> Biopterin + 2 NADPH + 2 H+ (R01812, EC 1.5.1.33). Catalysed by pteridine reductase: CPS_2677.
- 3-(4-Hydroxyphenyl)pyruvate => Homogentisate. 3-(4-Hydroxyphenyl)pyruvate + Oxygen <=> Homogentisate + CO2 (R02521, EC 1.13.11.27). Catalysed by 4-hydroxyphenylpyruvate dioxygenase: hppD (CPS_3484).
- L-Cysteine => [Enzyme]-S-sulfanylcysteine. [Enzyme]-cysteine + L-Cysteine <=> [Enzyme]-S-sulfanylcysteine + L-Alanine (R07460, EC 2.8.1.7). Catalysed by cysteine desulfurase: CPS_0838, iscS (CPS_1132).
- Reduced FMN => Dimethylbenzimidazole. Reduced FMN + Oxygen <=> Dimethylbenzimidazole + D-Erythrose 4-phosphate + H2O (R09083, EC 1.13.11.79). Catalysed by 5,6-dimethylbenzimidazole synthase: CPS_2468.
- Biopterin => 7,8-Dihydrobiopterin. 7,8-Dihydrobiopterin + NADP+ <=> Biopterin + NADPH + H+ (R12644, EC 1.5.1.33). Catalysed by pteridine reductase: CPS_2677.
- 7,8-Dihydrobiopterin => Tetrahydrobiopterin. Tetrahydrobiopterin + NADP+ <=> 7,8-Dihydrobiopterin + NADPH + H+ (R11765, EC 1.5.1.3, 1.5.1.33). Catalysed by dihydrofolate reductase: folA; pteridine reductase: CPS_2677.
- THF-polyglutamate <=> THF-polyglutamate. ATP + THF-polyglutamate(n) + L-Glutamate <=> ADP + Orthophosphate + THF-polyglutamate(n+1) (R04241, EC 6.3.2.17). Catalysed by dihydrofolate synthase / folylpolyglutamate synthase: folC.

## Other genes on the map
- CPS_2129: SCP-2 sterol transfer family protein [K24843]

## Modules complete in this genome
- Riboflavin biosynthesis, plants and bacteria, GTP => riboflavin/FMN/FAD (M00125)
- Tetrahydrofolate biosynthesis, GTP => THF (M00126)
- Adenine ribonucleotide biosynthesis, IMP => ADP,ATP (M00049)
- Pyrimidine ribonucleotide biosynthesis, UMP => UDP/UTP,CDP/CTP (M00052)
- NAD biosynthesis, aspartate => quinolinate => NAD (M00115)
- Ubiquinone biosynthesis, prokaryotes, chorismate (+ polyprenyl-PP) => ubiquinol (M00117)
- Glutathione biosynthesis, glutamate => glutathione (M00118)
- Coenzyme A biosynthesis, pantothenate => CoA (M00120)
- Heme biosynthesis, plants and bacteria, glutamate => heme (M00121)
- Biotin biosynthesis, pimeloyl-ACP/CoA => biotin (M00123)
- Pyridoxal phosphate biosynthesis, erythrose-4P => pyridoxal-P (M00124)
- Siroheme biosynthesis, glutamyl-tRNA => siroheme (M00846)
- Lipoic acid biosynthesis, plants and bacteria, octanoyl-ACP => dihydrolipoyl-E2/H (M00881)
- Molybdenum cofactor biosynthesis, GTP => molybdenum cofactor (M00880)
- Ubiquinone biosynthesis, O2-independent, prokaryotes, chorismate (+ polyprenyl-PP) => ubiquinol (M00989)
